AGORA2 Escherichia coli E22: Benzoate degradation
Organism: Escherichia coli E22
3 reactions and 2 genes.

reaction | equation | compartment | EC | gene rule | PMID
3OXCOAT: 3-oxoadipyl-CoA thiolase | CoA + 3-Oxoadipyl-CoA -> Acetyl-CoA + Succinyl-CoA | cytosol | 2.3.1.174 | - | -
BZDIOLDH: 1,2-dihydrodihydroxybenzoate dehydrogenase | cis-1,2-dihydroxycyclohexa-3,5-diene-1-carboxylate + NAD+ -> Catechol + CO2 + H+ + NADH | cytosol | 1.3.1.25 | WP_000347633.1 | -
BZLFCL: benzoylformate carboxy-lyase | Benzoylformate + H+ <-> Benzaldehyde + CO2 | cytosol | - | ECE22_RS25195 | -

Genes: WP_000347633.1, ECE22_RS25195